Pathway: C5-Branched dibasic acid metabolism - Gluconacetobacter diazotrophicus PA1 5 (JGI)
KEGG pathway gdj00660
Organism: Gluconacetobacter diazotrophicus PA1 5 (JGI) (Prokaryotes > Bacteria > Alphaproteobacteria > Gluconacetobacter)
Derived from the reference map by orthology, which does not show that the pathway is active here.
Class: Metabolism > Carbohydrate metabolism

## Isoleucine biosynthesis, pyruvate => 2-oxobutanoate (module M00535, partly present)
(1) Pyruvate => (R)-2-Methylmalate. Reaction R07399. No gene is listed for this step.
(2) (R)-2-Methylmalate <=> 2-Methylmaleate. (R)-2-Methylmalate <=> 2-Methylmaleate + H2O (R03896, EC 4.2.1.35). Catalysed by 3-isopropylmalate/(R)-2-methylmalate dehydratase large subunit: Gdia_3280; 3-isopropylmalate/(R)-2-methylmalate dehydratase small subunit: Gdia_3281.
(3) 2-Methylmaleate <=> D-erythro-3-Methylmalate. 2-Methylmaleate + H2O <=> D-erythro-3-Methylmalate (R03898, EC 4.2.1.35). Catalysed by 3-isopropylmalate/(R)-2-methylmalate dehydratase large subunit: Gdia_3280; 3-isopropylmalate/(R)-2-methylmalate dehydratase small subunit: Gdia_3281.
(4) D-erythro-3-Methylmalate <=> 2-Oxobutanoate. 2-Oxobutanoate + CO2 + NADH + H+ <=> D-erythro-3-Methylmalate + NAD+ (R00994, EC 1.1.1.85). Catalysed by 3-isopropylmalate dehydrogenase: Gdia_3282.

## Further reactions
Pyruvate => Parapyruvate. Parapyruvate <=> 2 Pyruvate (R00008, EC 4.1.3.17). Catalysed by 4-hydroxy-4-methyl-2-oxoglutarate aldolase: Gdia_2262.
Pyruvate => (S)-2-Acetolactate. (S)-2-Acetolactate + CO2 <=> 2 Pyruvate (R00226, EC 2.2.1.6). Catalysed by acetolactate synthase I/II/III large subunit: Gdia_1779; acetolactate synthase I/III small subunit: Gdia_1780.
Itaconate <=> Itaconyl-CoA. ATP + Itaconate + CoA <=> ADP + Orthophosphate + Itaconyl-CoA (R02404, EC 6.2.1.5). Catalysed by succinyl-CoA synthetase alpha subunit: Gdia_3397; succinyl-CoA synthetase beta subunit: Gdia_3398.
